AGORA2 Facklamia hominis CCUG 36813: Arginine and proline metabolism
Organism: Facklamia hominis CCUG 36813
7 reactions and 8 genes.

1. 5-Aminopentanoate:lipoate oxidoreductase (cyclizing), EC 1.4.1.12, 1.21.4.1
   5-Aminopentanoate + Lipoate ⇌ dihydrolipoate + proton + D-proline  (cytosol)
   Genes: HMPREF9706_RS02860

2. 5-deoxyadenosine nuclosidase
   5-Deoxyadenosine + Water → 5-deoxyribose + Adenine  (cytosol)

3. Arginine deiminase, EC 3.5.3.6
   L-arginine + Water → L-citrulline + Ammonium  (cytosol)
   Genes: arcA [HMPREF9706_RS02495]

4. Carbamate kinase, EC 2.7.2.2
   ATP + Carbon dioxide + Ammonium ⇌ ADP + Carbamoyl phosphate + 2 proton  (cytosol)
   Genes: arcC [HMPREF9706_RS02475]

5. L-Erythro-4-Hydroxyglutamate:2-Oxoglutarate Aminotransferase, EC 2.6.1.1
   2-Oxoglutarate + erythro-4-hydroxy-L-glutamate(1-) → 4-hydroxy-2-oxoglutarate(2-) + L-glutamate  (cytosol)
   Genes: HMPREF9706_RS00150 or HMPREF9706_RS04970

6. methylthioadenosine nucleosidase, EC 3.2.2.16
   5-Methylthioadenosine + Water → 5-Methylthio-D-ribose + Adenine  (cytosol)
   Genes: HMPREF9706_RS00565 and HMPREF9706_RS00565

7. ornithine cyclodeaminase, EC 4.3.1.12
   Ornithine → Ammonium + L-proline  (cytosol)
   Genes: HMPREF9706_RS01640 or HMPREF9706_RS00600